One subsystem of SRR9220374.asm1 (Gibbons-Lab/2021_microbiome_course_data), a genome-scale metabolic model of an organism or community that the file does not name: 5 reactions and 6 genes.
The model file names no subsystems; reactions are grouped by the subsystem or pathway that their identifiers have in BiGG, VMH, KEGG or MetaCyc, so a group may be only a fragment of its pathway.

1. Adenosine 5'-phosphosulfate reductase;, EC 1.8.4.10
   Adenosine 5'-phosphosulfate + Reduced thioredoxin → AMP + 2 H+ + Sulfite + Oxidized thioredoxin  (cytosol)
   Genes: k141_54_189 or k141_79_15 or k141_80_8
   KEGG R07176; MetaNetX MNXR95901

2. Adenosine 5  phosphosulfate reductase
   Adenosine 5'-phosphosulfate + Glutaredoxin (reduced) → AMP + Glutaredoxin (oxidized) + 2 H+ + Sulfite  (cytosol)
   Genes: k141_36_72

3. FMNH2 dependent monooxygenase  pentanesulfonate
   Reduced FMN + O2 + Pentanesulfonate → FMN C17H19N4O9P + H2O + H+ + Pentanal + Sulfite  (cytosol)
   Genes: k141_51_55
   MetaNetX MNXR99493

4. FMNH2 dependent monooxygenase
   Reduced FMN + O2 + Taurine → Aminoacetaldehyde + FMN C17H19N4O9P + H2O + H+ + Sulfite  (cytosol)
   Genes: k141_51_55
   MetaNetX MNXR99498

5. Aminoacetaldehyde oxidation
   Aminoacetaldehyde + H2O + NAD+ ⇌ Glycine + 2 H+ + NADH  (cytosol)
   Genes: k141_88_58
   MetaNetX MNXR95752

Subsystem: Sulfur metabolism